One subsystem of Bacteroides_40 (cgj-tang/MAMBO_MCMC_run), a genome-scale metabolic model of an organism or community that the file does not name: 72 reactions and 67 genes.
The model file names no subsystems; reactions are grouped by the subsystem or pathway that their identifiers have in BiGG, VMH, KEGG or MetaCyc, so a group may be only a fragment of its pathway.

reaction | equation | compartment | EC | gene rule | PMID
Vitamin ABC transport | H2O [cytosol_0] + ATP [cytosol_0] + Vitamin B12 [extracellular_0] → ADP [cytosol_0] + Phosphate [cytosol_0] + H+ [cytosol_0] + Vitamin B12 [cytosol_0] | several | - | unknown gene and (kb|g.1650.peg.4166) and unknown gene | -
INSt2r | H+ [extracellular_0] + Inosine [extracellular_0] ⇌ H+ [cytosol_0] + Inosine [cytosol_0] | several | - | kb|g.1650.peg.149 | -
Orthophosphate-ABC transport | H2O [cytosol_0] + ATP [cytosol_0] + Phosphate [extracellular_0] ⇌ ADP [cytosol_0] + 2 Phosphate [cytosol_0] + H+ [cytosol_0] | several | 3.6.3.27, 3.A.1.7.-, 7.3.2.1 | (kb|g.1650.peg.2029) and (kb|g.1650.peg.2490) and (kb|g.1650.peg.2325) and (kb|g.1650.peg.2536) | -
cytochrome oxidase bd (menaquinol-8: 2 protons) | 0.5 O2 [cytosol_0] + 2 H+ [cytosol_0] + Menaquinol 8 [cytosol_0] → H2O [cytosol_0] + 2 H+ [extracellular_0] + Menaquinone 8 [cytosol_0] | several | - | (kb|g.1650.peg.428) or (kb|g.1650.peg.1597) or (kb|g.1650.peg.696) | -
NADH dehydrogenase (ubiquinone-8 & 3.5 protons) | NADH [cytosol_0] + 4.5 H+ [cytosol_0] + Ubiquinone-8 [cytosol_0] ⇌ NAD [cytosol_0] + 3.5 H+ [extracellular_0] + Ubiquinol-8 [cytosol_0] | several | 1.6.5.3 | (kb|g.1650.peg.1120) and (kb|g.1650.peg.1413) and (kb|g.1650.peg.1814) and (kb|g.1650.peg.1584) and unknown gene and (kb|g.1650.peg.1390) and (kb|g.1650.peg.1116) and (kb|g.1650.peg.1954) and unknown gene and (kb|g.1650.peg.1790) and unknown gene and (kb|g.1650.peg.1525) and (kb|g.1650.peg.1246) and (kb|g.1650.peg.1525) | -
LYSt3r | L-Lysine [cytosol_0] + H+ [extracellular_0] ⇌ L-Lysine [extracellular_0] + H+ [cytosol_0] | several | - | kb|g.1650.peg.823 | -
Spermidine-ABC transport | H2O [cytosol_0] + ATP [cytosol_0] + Spermidine [extracellular_0] → ADP [cytosol_0] + Phosphate [cytosol_0] + H+ [cytosol_0] + Spermidine [cytosol_0] | several | 3.6.3.31 | unknown gene and (kb|g.1650.peg.941) and unknown gene and (kb|g.1650.peg.253) and (kb|g.1650.peg.100) and unknown gene and (kb|g.1650.peg.69) | -
Guanosine ion-coupled transport | H+ [extracellular_0] + Guanosine [extracellular_0] ⇌ H+ [cytosol_0] + Guanosine [cytosol_0] | several | - | kb|g.1650.peg.149 | -
L-arabinose transport via proton symport | H+ [extracellular_0] + L-Arabinose [extracellular_0] ⇌ H+ [cytosol_0] + L-Arabinose [cytosol_0] | several | - | (kb|g.1650.peg.1962) or (kb|g.1650.peg.1571) | -
potassium transport out via proton antiport | H+ [extracellular_0] + K+ [cytosol_0] ⇌ H+ [cytosol_0] + K+ [extracellular_0] | several | 2.A.37.-.- | ((kb|g.1650.peg.1755) or (kb|g.1650.peg.2969)) or (kb|g.1650.peg.91) or (kb|g.1650.peg.191) or (kb|g.1650.peg.1774) | -
Butyro-betaine ABC transport | H2O [cytosol_0] + ATP [cytosol_0] + Butyro-betaine [extracellular_0] → ADP [cytosol_0] + Phosphate [cytosol_0] + H+ [cytosol_0] + Butyro-betaine [cytosol_0] | several | - | (kb|g.1650.peg.2369) and (kb|g.1650.peg.2621) and (kb|g.1650.peg.2965) | -
Xanthine ion-coupled transport | H+ [extracellular_0] + XAN [extracellular_0] ⇌ H+ [cytosol_0] + XAN [cytosol_0] | several | 2.A.40.-.- | kb|g.1650.peg.2816 | -
deoxyinosine transport in via proton symport | H+ [extracellular_0] + Deoxyinosine [extracellular_0] ⇌ H+ [cytosol_0] + Deoxyinosine [cytosol_0] | several | - | kb|g.1650.peg.149 | -
cytochrome oxidase bo3 (ubiquinol-8: 2.5 protons) | 0.5 O2 [cytosol_0] + 2.5 H+ [cytosol_0] + Ubiquinol-8 [cytosol_0] → H2O [cytosol_0] + 2.5 H+ [extracellular_0] + Ubiquinone-8 [cytosol_0] | several | - | ((kb|g.1650.peg.428) and (kb|g.1650.peg.696)) or unknown genes and (kb|g.1650.peg.1597) and unknown genes | -
DADNt2 | H+ [extracellular_0] + Deoxyadenosine [extracellular_0] ⇌ H+ [cytosol_0] + Deoxyadenosine [cytosol_0] | several | - | (kb|g.1650.peg.149) and unknown gene | -
Na+:proline symport | L-Proline [extracellular_0] + Na+ [extracellular_0] ⇌ L-Proline [cytosol_0] + Na+ [cytosol_0] | several | - | kb|g.1650.peg.2594 | -
chromate transport out via proton antiport | H+ [extracellular_0] + chromate [cytosol_0] ⇌ H+ [cytosol_0] + chromate [extracellular_0] | several | 2.A.51.-.- | (kb|g.1650.peg.2212) or (kb|g.1650.peg.2319) | -
PIt6 | Phosphate [cytosol_0] + H+ [cytosol_0] → Phosphate [extracellular_0] + H+ [extracellular_0] | several | 2.A.20.-.- | kb|g.1650.peg.2004 | -
D-xylose transport in via proton symport | H+ [extracellular_0] + Xylose [extracellular_0] ⇌ H+ [cytosol_0] + Xylose [cytosol_0] | several | - | (unknown gene and (kb|g.1650.peg.4156)) or ((kb|g.1650.peg.1962) or (kb|g.1650.peg.1571)) | -
PIt8 | Phosphate [extracellular_0] + 3 Na+ [extracellular_0] ⇌ Phosphate [cytosol_0] + 3 Na+ [cytosol_0] | several | 2.A.58.-.- | kb|g.1650.peg.3336 | -
Betaine-ABC transport | H2O [cytosol_0] + ATP [cytosol_0] + BET [extracellular_0] → ADP [cytosol_0] + Phosphate [cytosol_0] + H+ [cytosol_0] + BET [cytosol_0] | several | 3.A.1.12.- | ((kb|g.1650.peg.2369) and (kb|g.1650.peg.2621) and (kb|g.1650.peg.2965)) or (kb|g.1650.peg.2621) | -
D-galactose transport in via proton symport | H+ [extracellular_0] + Galactose [extracellular_0] ⇌ H+ [cytosol_0] + Galactose [cytosol_0] | several | - | (kb|g.1650.peg.1962) or (kb|g.1650.peg.1571) | -
Potassium ABC transporter | H2O [cytosol_0] + ATP [cytosol_0] + K+ [extracellular_0] → ADP [cytosol_0] + Phosphate [cytosol_0] + H+ [cytosol_0] + K+ [cytosol_0] | several | 3.6.3.10, 3.6.3.12, 7.2.2.d | (kb|g.1650.peg.1159) or (kb|g.1650.peg.1599) or (kb|g.1650.peg.1032) | -
Fe(III)dicitrate-ABC transport | H2O [cytosol_0] + ATP [cytosol_0] + Fe(III)dicitrate [extracellular_0] → ADP [cytosol_0] + Phosphate [cytosol_0] + H+ [cytosol_0] + Fe(III)dicitrate [cytosol_0] | several | 3.6.3.34, 7.2.2.r | ((kb|g.1650.peg.58) or (kb|g.1650.peg.471)) and unknown gene | -
iron (II) transport via ABC system | H2O [cytosol_0] + ATP [cytosol_0] + Fe2+ [extracellular_0] → ADP [cytosol_0] + Phosphate [cytosol_0] + H+ [cytosol_0] + Fe2+ [cytosol_0] | several | - | kb|g.1650.peg.299 | -
Cytidine ion-coupled transport | H+ [extracellular_0] + Cytidine [extracellular_0] ⇌ H+ [cytosol_0] + Cytidine [cytosol_0] | several | - | kb|g.1650.peg.149 | -
deoxyguanosine transport in via proton symport | H+ [extracellular_0] + Deoxyguanosine [extracellular_0] ⇌ H+ [cytosol_0] + Deoxyguanosine [cytosol_0] | several | - | kb|g.1650.peg.149 | -
chlorideion transport out via diffusion | Cl- [extracellular_0] ⇌ Cl- [cytosol_0] | several | - | kb|g.1650.peg.3167 | -
manganese transport in via proton symport | Mn2+ [extracellular_0] + H+ [extracellular_0] → Mn2+ [cytosol_0] + H+ [cytosol_0] | several | 2.A.55.-.- | kb|g.1650.peg.757 | -
glucuronate transport in via proton symport | H+ [extracellular_0] + Glucuronate [extracellular_0] ⇌ H+ [cytosol_0] + Glucuronate [cytosol_0] | several | 2.A.1.14.- | kb|g.1650.peg.1234 | -
Uridine ion-coupled transport | H+ [extracellular_0] + Uridine [extracellular_0] ⇌ H+ [cytosol_0] + Uridine [cytosol_0] | several | - | kb|g.1650.peg.149 | -
phosphate ABC transporter permease protein | PPi [cytosol_0] + H+ [cytosol_0] → PPi [extracellular_0] + H+ [extracellular_0] | several | - | kb|g.1650.peg.2004 | -
Crotono-betaine ABC transport | H2O [cytosol_0] + ATP [cytosol_0] + crotonobetaine [extracellular_0] → ADP [cytosol_0] + Phosphate [cytosol_0] + H+ [cytosol_0] + crotonobetaine [cytosol_0] | several | - | (kb|g.1650.peg.2369) and (kb|g.1650.peg.2621) and (kb|g.1650.peg.2965) | -
Thymidine ion-coupled transport | H+ [extracellular_0] + Thymidine [extracellular_0] ⇌ H+ [cytosol_0] + Thymidine [cytosol_0] | several | - | kb|g.1650.peg.149 | -
cadmium transport out via ABC system | H2O [cytosol_0] + ATP [cytosol_0] + Cd2+ [cytosol_0] → ADP [cytosol_0] + Phosphate [cytosol_0] + H+ [cytosol_0] + Cd2+ [extracellular_0] | several | 3.6.3.3, 3.6.3.46, 3.A.3.-.- | (kb|g.1650.peg.130) or (kb|g.1650.peg.1273) | -
cadminum transport out via antiport | H+ [extracellular_0] + K+ [extracellular_0] + Cd2+ [cytosol_0] ⇌ H+ [cytosol_0] + K+ [cytosol_0] + Cd2+ [extracellular_0] | several | - | kb|g.1650.peg.138 | -
arsenobetaine transport in via ABC system | H2O [cytosol_0] + ATP [cytosol_0] + ARSENOBETAINE [extracellular_0] → ADP [cytosol_0] + Phosphate [cytosol_0] + H+ [cytosol_0] + ARSENOBETAINE [cytosol_0] | several | - | (kb|g.1650.peg.2369) and (kb|g.1650.peg.2621) and (kb|g.1650.peg.2965) | -
Mercury (Hg+2) ABC transporter | H2O [cytosol_0] + ATP [cytosol_0] + Hg2+ [cytosol_0] → ADP [cytosol_0] + Phosphate [cytosol_0] + H+ [cytosol_0] + Hg2+ [extracellular_0] | several | - | (kb|g.1650.peg.130) or (kb|g.1650.peg.1273) | -
sulfate transport in via proton symport | Sulfate [extracellular_0] + H+ [extracellular_0] ⇌ Sulfate [cytosol_0] + H+ [cytosol_0] | several | 2.A.53.-.- | (kb|g.1650.peg.369) or (kb|g.1650.peg.1949) | -
galacturonate transport in via proton symport | H+ [extracellular_0] + D-Galacturonate [extracellular_0] ⇌ H+ [cytosol_0] + D-Galacturonate [cytosol_0] | several | 2.A.1.14.- | kb|g.1650.peg.1234 | -
L-lactate reversible transport via proton symport | H+ [extracellular_0] + L-Lactate [extracellular_0] ⇌ H+ [cytosol_0] + L-Lactate [cytosol_0] | several | - | kb|g.1650.peg.52 | -
deoxyuridine transport in via proton symport | H+ [extracellular_0] + Deoxyuridine [extracellular_0] ⇌ H+ [cytosol_0] + Deoxyuridine [cytosol_0] | several | - | kb|g.1650.peg.149 | -
Cob(1)alamin transport via ABC system | H2O [cytosol_0] + ATP [cytosol_0] + Cbl [extracellular_0] → ADP [cytosol_0] + Phosphate [cytosol_0] + H+ [cytosol_0] + Cbl [cytosol_0] | several | 3.6.3.33 | (kb|g.1650.peg.4321) and unknown gene and (kb|g.1650.peg.4166) and unknown gene | -
Proton sodium antiport | H+ [cytosol_0] + Na+ [extracellular_0] ⇌ H+ [extracellular_0] + Na+ [cytosol_0] | several | - | kb|g.1650.peg.498 | -
Uracil ion-coupled transport | H+ [extracellular_0] + Uracil [extracellular_0] ⇌ H+ [cytosol_0] + Uracil [cytosol_0] | several | 2.A.40.-.- | kb|g.1650.peg.4530 | -
Lead (Pb+2) ABC transporter | H2O [cytosol_0] + ATP [cytosol_0] + Pb [cytosol_0] → ADP [cytosol_0] + Phosphate [cytosol_0] + H+ [cytosol_0] + Pb [extracellular_0] | several | - | (kb|g.1650.peg.130) or (kb|g.1650.peg.1273) | -
ADNt2r | H+ [extracellular_0] + Adenosine [extracellular_0] ⇌ H+ [cytosol_0] + Adenosine [cytosol_0] | several | - | kb|g.1650.peg.149 | -
cobalt transport in/out via permease (no H+) | Co2+ [cytosol_0] ⇌ Co2+ [extracellular_0] | several | - | (kb|g.1650.peg.786) or (kb|g.1650.peg.1579) | -
Nitrate reductase (Ubiquinol-8) | 2 H+ [cytosol_0] + Nitrate [cytosol_0] + Ubiquinol-8 [cytosol_0] → H2O [cytosol_0] + 2 H+ [extracellular_0] + Nitrite [cytosol_0] + Ubiquinone-8 [cytosol_0] | several | 1.7.99.4 | unknown genes and (kb|g.1650.peg.3558) and unknown gene | -
Urea transport via facilitate diffusion | Urea [extracellular_0] ⇌ Urea [cytosol_0] | several | - | kb|g.1650.peg.989 | -
Putrescine-ABC transport | H2O [cytosol_0] + ATP [cytosol_0] + Putrescine [extracellular_0] → ADP [cytosol_0] + Phosphate [cytosol_0] + H+ [cytosol_0] + Putrescine [cytosol_0] | several | 3.6.3.31 | unknown gene and (kb|g.1650.peg.941) and unknown gene and (kb|g.1650.peg.253) and (kb|g.1650.peg.100) and unknown gene and (kb|g.1650.peg.69) | -
Cobalamin uptake in via ABC transport | H2O [cytosol_0] + ATP [cytosol_0] + Vitamin B12r [extracellular_0] → ADP [cytosol_0] + Phosphate [cytosol_0] + H+ [cytosol_0] + Vitamin B12r [cytosol_0] | several | 3.6.3.33 | unknown gene and (kb|g.1650.peg.4166) and unknown gene | -
hydrogenase (ubiquinone-8: 2 protons) | 2 H+ [cytosol_0] + H2 [cytosol_0] + Ubiquinone-8 [cytosol_0] → 2 H+ [extracellular_0] + Ubiquinol-8 [cytosol_0] | several | 1.18.99.1 | (kb|g.1650.peg.428) and unknown genes | -
Deoxycytidine ion-coupled transport | H+ [extracellular_0] + Deoxycytidine [extracellular_0] ⇌ H+ [cytosol_0] + Deoxycytidine [cytosol_0] | several | - | kb|g.1650.peg.149 | -
Fe3+-ABC transport | H2O [cytosol_0] + ATP [cytosol_0] + fe3 [extracellular_0] → ADP [cytosol_0] + Phosphate [cytosol_0] + H+ [cytosol_0] + fe3 [cytosol_0] | several | 3.6.3.30, 7.2.2.e | unknown gene | -
H2Ot5 | H2O [cytosol_0] → H2O [extracellular_0] | several | - | unknown gene | -
CO2 transport via diffusion | CO2 [extracellular_0] ⇌ CO2 [cytosol_0] | several | - | unknown gene | -
O2 transport via diffusion | O2 [extracellular_0] ⇌ O2 [cytosol_0] | several | - | unknown gene | -
Thiamine transport in via proton symport | H+ [extracellular_0] + Thiamin [extracellular_0] → H+ [cytosol_0] + Thiamin [cytosol_0] | several | - | unknown gene | -
Cobinamide transport via ABC system | H2O [cytosol_0] + ATP [cytosol_0] + Cobinamide [extracellular_0] → ADP [cytosol_0] + Phosphate [cytosol_0] + H+ [cytosol_0] + Cobinamide [cytosol_0] | several | 7.6.2.g | unknown gene | -
Heme-ABC transport | H2O [cytosol_0] + ATP [cytosol_0] + Heme [extracellular_0] → ADP [cytosol_0] + Phosphate [cytosol_0] + Heme [cytosol_0] + H+ [cytosol_0] | several | - | unknown gene | -
Thiosulfate-ABC transport | H2O [cytosol_0] + ATP [cytosol_0] + H2S2O3 [extracellular_0] → ADP [cytosol_0] + Phosphate [cytosol_0] + H+ [cytosol_0] + H2S2O3 [cytosol_0] | several | 3.6.3.25, 7.3.2.d | unknown gene | -
oxidized glutathione irreversible uniport | Oxidized glutathione [extracellular_0] → Oxidized glutathione [cytosol_0] | several | - | unknown gene | -
calcium transport in/out via proton antiporter | Ca2+ [extracellular_0] + H+ [cytosol_0] → Ca2+ [cytosol_0] + H+ [extracellular_0] | several | 2.A.19.-.- | unknown gene | -
Dipeptide transport via ABC system (met-ala) | H2O [cytosol_0] + ATP [cytosol_0] + met-L-ala-L [extracellular_0] → ADP [cytosol_0] + Phosphate [cytosol_0] + H+ [cytosol_0] + met-L-ala-L [cytosol_0] | several | 3.A.1.5.- | unknown gene | -
riboflavin transport in/out via proton symport | H+ [extracellular_0] + Riboflavin [extracellular_0] → H+ [cytosol_0] + Riboflavin [cytosol_0] | several | - | unknown gene | -
magnesium transport in/out via permease (no H+) | Mg [cytosol_0] ⇌ Mg [extracellular_0] | several | 1.A.35.-.- | ((kb|g.1650.peg.786) or (kb|g.1650.peg.1579)) or (kb|g.1650.peg.1164) | -
magnesium transport via ABC system | H2O [cytosol_0] + ATP [cytosol_0] + Mg [extracellular_0] → ADP [cytosol_0] + Phosphate [cytosol_0] + H+ [cytosol_0] + Mg [cytosol_0] | several | 3.6.3.2, 7.2.2.m | unknown gene | -
ZN2t4 | Zn2+ [cytosol_0] + H+ [extracellular_0] + K+ [extracellular_0] ⇌ Zn2+ [extracellular_0] + H+ [cytosol_0] + K+ [cytosol_0] | several | - | kb|g.1650.peg.138 | -
Zinc-ABC transport | H2O [cytosol_0] + ATP [cytosol_0] + Zn2+ [extracellular_0] → ADP [cytosol_0] + Phosphate [cytosol_0] + Zn2+ [cytosol_0] + H+ [cytosol_0] | several | 3.A.1.15.-, 7.2.2.s | (kb|g.1650.peg.1182) and (kb|g.1650.peg.1050) and (kb|g.1650.peg.1235) | -
Copper transport via ABC system | H2O [cytosol_0] + ATP [cytosol_0] + Cu2+ [extracellular_0] → ADP [cytosol_0] + Phosphate [cytosol_0] + Cu2+ [cytosol_0] + H+ [cytosol_0] | several | - | (kb|g.1650.peg.130) or (kb|g.1650.peg.1273) | -
Copper export via ATPase | H2O [cytosol_0] + ATP [cytosol_0] + Cu2+ [cytosol_0] → ADP [cytosol_0] + Phosphate [cytosol_0] + Cu2+ [extracellular_0] + H+ [cytosol_0] | several | 3.6.3.-, 3.6.3.4, 3.A.3.-.- | (kb|g.1650.peg.130) or (kb|g.1650.peg.1273) | -

Genes: kb|g.1650.peg.786, kb|g.1650.peg.1579, kb|g.1650.peg.1164, kb|g.1650.peg.4166, kb|g.1650.peg.149, kb|g.1650.peg.138, kb|g.1650.peg.2029, kb|g.1650.peg.2490, kb|g.1650.peg.2325, kb|g.1650.peg.2536, kb|g.1650.peg.428, kb|g.1650.peg.1597, kb|g.1650.peg.696, kb|g.1650.peg.1120, kb|g.1650.peg.1413, kb|g.1650.peg.1814, kb|g.1650.peg.1584, kb|g.1650.peg.1390, kb|g.1650.peg.1116, kb|g.1650.peg.1954, kb|g.1650.peg.1790, kb|g.1650.peg.1525, kb|g.1650.peg.1246, kb|g.1650.peg.823, kb|g.1650.peg.941, kb|g.1650.peg.253, kb|g.1650.peg.100, kb|g.1650.peg.69, kb|g.1650.peg.1962, kb|g.1650.peg.1571, kb|g.1650.peg.1755, kb|g.1650.peg.2969, kb|g.1650.peg.91, kb|g.1650.peg.191, kb|g.1650.peg.1774, kb|g.1650.peg.2369, kb|g.1650.peg.2621, kb|g.1650.peg.2965, kb|g.1650.peg.2816, kb|g.1650.peg.2594, kb|g.1650.peg.2212, kb|g.1650.peg.2319, kb|g.1650.peg.2004, kb|g.1650.peg.4156, kb|g.1650.peg.3336, kb|g.1650.peg.1159, kb|g.1650.peg.1599, kb|g.1650.peg.1032, kb|g.1650.peg.58, kb|g.1650.peg.471, kb|g.1650.peg.299, kb|g.1650.peg.3167, kb|g.1650.peg.757, kb|g.1650.peg.1234, kb|g.1650.peg.1182, kb|g.1650.peg.1050, kb|g.1650.peg.1235, kb|g.1650.peg.130, kb|g.1650.peg.1273, kb|g.1650.peg.369, kb|g.1650.peg.1949, kb|g.1650.peg.52, kb|g.1650.peg.4321, kb|g.1650.peg.498, kb|g.1650.peg.4530, kb|g.1650.peg.3558, kb|g.1650.peg.989

Subsystem: Transport